Reduced_model_CF_WT_P6_Bio142 (LewisLabUCSD/iCHO3K): VITAMIN B6 METABOLISM
Organism: an organism or community that the file does not name
10 reactions and 5 genes.

1. hypothetical enyme, EC 3.1.3.74
   h2o + pyridoxamine 5'-phosphate -> phosphate + pyridoxamine  (cytosol)
   Genes: Phospho2 or Pdxp

2. pyridoxamine kinase, EC 2.7.1.35
   atp c10h12n5o13p3 + pyridoxamine -> H+ + adp c10h12n5o10p2 + pyridoxamine 5'-phosphate  (cytosol)
   Genes: Pdxk or LOC100751202

3. pyridoxamine 5'-phosphate oxidase
   h2o + o2 + pyridoxamine 5'-phosphate <-> ammonium + hydrogen peroxide + pyridoxal 5'-phosphate  (cytosol)
   Genes: Pnpo

4. pyridoxine 5'-phosphate oxidase
   o2 + pyridoxine 5'-phosphate <-> hydrogen peroxide + pyridoxal 5'-phosphate  (cytosol)
   Genes: Pnpo

5. Pyridoxal 5-phosphate phosphatase, EC 3.1.3.74
   h2o + pyridoxal 5'-phosphate -> phosphate + pyridoxal  (cytosol)
   Genes: Phospho2 or Pdxp

6. pyridoxal kinase, EC 2.7.1.35
   atp c10h12n5o13p3 + pyridoxal -> H+ + adp c10h12n5o10p2 + pyridoxal 5'-phosphate  (cytosol)
   Genes: Pdxk or LOC100751202

7. 4-Methyl-2-oxopentanoate:lipoamide oxidoreductase(decarboxylating and acceptor-2-methylpropanoylating)
   h2o + o2 + pyridoxamine -> ammonium + hydrogen peroxide + pyridoxal  (cytosol)
   Genes: Pnpo

8. Pyridoxine 5-phosphate phosphatase, EC 3.1.3.74
   h2o + pyridoxine 5'-phosphate -> phosphate + pyridoxine  (cytosol)
   Genes: Phospho2 or Pdxp

9. pyridoxine kinase, EC 2.7.1.35
   atp c10h12n5o13p3 + pyridoxine -> H+ + adp c10h12n5o10p2 + pyridoxine 5'-phosphate  (cytosol)
   Genes: Pdxk or LOC100751202

10. pyridoxine oxidase
   o2 + pyridoxine -> hydrogen peroxide + pyridoxal  (cytosol)
   Genes: Pnpo

Genes: Phospho2, Pdxp, Pnpo, Pdxk, LOC100751202